EMBL GEMs Prevotella oulorum JCM 14966: Lipopolysaccharide Biosynthesis / Recycling
Organism: Prevotella oulorum JCM 14966
17 reactions and 16 genes.
The model file names no subsystems; reactions are grouped by the subsystem or pathway that their identifiers have in BiGG, VMH, KEGG or MetaCyc, so a group may be only a fragment of its pathway.

- D-Arabinose 5-phosphate + H2O + Phosphoenolpyruvate -> 3-Deoxy-D-manno-octulosonate 8-phosphate + Phosphate in the cytosol. 3-deoxy -D-manno-octulosonic -acid 8-phosphate synthase (EC 2.5.1.55), encoded by WP_025070803.1.
- H2O + 3-Deoxy-D-manno-octulosonate 8-phosphate -> 3-Deoxy-D-manno-2-octulosonate + Phosphate in the cytosol. 3-deoxy-manno-octulosonate-8-phosphatase (EC 3.1.3.45), encoded by WP_025071325.1.
- CTP + 3-Deoxy-D-manno-2-octulosonate -> CMP-3-deoxy-D-manno-octulosonate + Diphosphate in the cytosol. 3-deoxy-manno-octulosonate cytidylyltransferase (EC 2.7.7.38), encoded by WP_025071280.1.
- CMP-3-deoxy-D-manno-octulosonate + 2,3,2'3'-Tetrakis(beta-hydroxymyristoyl)-D-glucosaminyl-1,6-beta-D-glucosamine 1,4'-bisphosphate -> CMP + H+ + KDO-lipid IV(A) in the cytosol. 3-deoxy-D-manno-octulosonic acid transferase (EC 2.4.99.12), encoded by WP_025070674.1.
- CMP-3-deoxy-D-manno-octulosonate + KDO-lipid IV(A) -> CMP + H+ + KDO(2)-lipid IV(A) in the cytosol. 3-deoxy-D-manno-octulosonic acid transferase (EC 2.4.99.13), encoded by WP_025070674.1.
- Dodecanoyl-ACP (n-C12:0ACP) + KDO(2)-lipid IV(A) -> Acyl carrier protein + KDO(2)-lipid IV(A) with laurate in the cytosol. Endotoxin Synthesis (lauroyl transferase) (EC 2.3.1.241), encoded by WP_025069937.1.
- (R)-3-Hydroxytetradecanoyl-[acyl-carrier protein] + UDP-N-acetyl-D-glucosamine <-> Acyl carrier protein + UDP-3-O-(3-hydroxytetradecanoyl)-N-acetylglucosamine in the cytosol. UDP-N-acetylglucosamine acyltransferase (EC 2.3.1.129), encoded by WP_025070636.1 or WP_025070941.1 or (WP_004373076.1 and WP_025070941.1).
- H2O + UDP-3-O-(3-hydroxytetradecanoyl)-N-acetylglucosamine -> Acetate + UDP-3-O-(3-hydroxytetradecanoyl)-D-glucosamine in the cytosol. UDP-3-O-acetylglucosamine deacetylase (EC 3.5.1.108), encoded by WP_025070942.1.
- (R)-3-Hydroxytetradecanoyl-[acyl-carrier protein] + UDP-3-O-(3-hydroxytetradecanoyl)-D-glucosamine -> Acyl carrier protein + H+ + UDP-2,3-bis(3-hydroxytetradecanoyl)glucosamine in the cytosol. UDP-3-O-(3-hydroxymyristoyl)glucosamine acyltransferase (EC 2.3.1.191), encoded by WP_025070943.1.
- 2,3-Bis(3-hydroxytetradecanoyl)-beta-D-glucosaminyl 1-phosphate + UDP-2,3-bis(3-hydroxytetradecanoyl)glucosamine -> H+ + Lipid A Disaccharide + UDP in the cytosol. Lipid A disaccaride synthase (EC 2.4.1.182), encoded by WP_025071266.1.
- ATP + Lipid A Disaccharide -> ADP + H+ + 2,3,2'3'-Tetrakis(beta-hydroxymyristoyl)-D-glucosaminyl-1,6-beta-D-glucosamine 1,4'-bisphosphate in the cytosol. Tetraacyldisaccharide 4'kinase (EC 2.7.1.130), encoded by WP_036901933.1.
- H2O + UDP-2,3-bis(3-hydroxytetradecanoyl)glucosamine -> 2 H+ + 2,3-Bis(3-hydroxytetradecanoyl)-beta-D-glucosaminyl 1-phosphate + UMP in the cytosol. UDP-sugar hydrolase (EC 3.6.1.54), encoded by WP_025070685.1.
- KDO(2)-lipid IV(A) with laurate + Myristoyl-ACP (n-C14:0ACP) -> Acyl carrier protein + KDO(2)-lipid (A) in the cytosol. Endotoxin Synthesis (myristoyl transferase) (EC 2.3.1.243), no gene assigned.
- ATP [cytosol] + H2O [cytosol] + KDO(2)-lipid (A) [cytosol] -> ADP [cytosol] + H+ [cytosol] + Phosphate [cytosol] + KDO(2)-lipid (A) [periplasm]. Lipid A transport via ABC system (periplasm), encoded by WP_025070720.1 or WP_025070721.1.
- KDO(2)-lipid (A) + Phosphatidylethanolamine (dihexadec-9enoyl, n-C16:1) -> 1,2-Diacyl-sn-glycerol (dihexadec-9-enoyl, n-C16:1) + Phosphoethanolamine KDO(2)-lipid (A) in the periplasm. Phosphoethanolamine transferase (c-C16:1), encoded by WP_025069882.1.
- Phosphoethanolamine KDO(2)-lipid (A) [periplasm] -> Phosphoethanolamine KDO(2)-lipid (A) [extracellular space]. Phosphoethanolamine lipid A transport via vector (periplasm to extracellular), no gene assigned.
- KDO(2)-lipid (A) + Phosphatidylethanolamine (dioctadec-11-enoyl, n-C18:1) -> 1,2-Diacyl-sn-glycerol (dioctadec-11-enoyl, n-C18:1) + Phosphoethanolamine KDO(2)-lipid (A) in the periplasm. Phosphoethanolamine transferase (c-C16:1), encoded by WP_025069882.1.

Genes: WP_025069937.1, WP_025071280.1, WP_025071325.1, WP_025070803.1, WP_025070720.1, WP_025070721.1, WP_025071266.1, WP_025070674.1, WP_025069882.1, WP_036901933.1, WP_025070943.1, WP_025070636.1, WP_025070941.1, WP_004373076.1, WP_025070942.1, WP_025070685.1